1235829.3 (emmamglass/PATHGENN): Pentose phosphate pathway
Organism: Streptococcus pyogenes A20
15 reactions and 21 genes.
The model file names no subsystems; reactions are grouped by the subsystem or pathway that their identifiers have in BiGG, VMH, KEGG or MetaCyc, so a group may be only a fragment of its pathway.
Gene identifiers with a prefix, such as spy:SPy_0638, appear to be sequence matches in KEGG and can belong to other species.

1. ATP:2-dehydro-3-deoxy-D-gluconate 6-phosphotransferase, EC 2.7.1.45
   2-keto-3-deoxygluconate + ATP <=> 2-Dehydro-3-deoxy-D-galactonate 6-phosphate + ADP + H+  (cytosol)
   Genes: spy:SPy_0638

2. Phosphoglucomutase, EC 5.4.2.2, 5.4.2.7
   Ribose 1-phosphate <=> alpha-D-Ribose 5-phosphate  (cytosol)
   Genes: spy:SPy_1224 or spy:SPy_0890 or salx:SALLE_v1c03860

3. Transketolase, EC 2.2.1.1
   D-Xylulose5-phosphate + alpha-D-Ribose 5-phosphate <=> Glyceraldehyde3-phosphate + Sedoheptulose7-phosphate  (cytosol)
   Genes: spy:SPy_1676 or apv:Apar_0129

4. 2-Deoxy-D-Ribose-5-Phosphate Acetaldehyde-Lyase (D-Glyceraldehyde-3-Phosphate-Forming), EC 4.1.2.4
   deoxyribose-5-phosphate <=> Acetaldehyde + Glyceraldehyde3-phosphate  (cytosol)
   Genes: spy:SPy_1867

5. Transaldolase, EC 2.2.1.2
   Sedoheptulose7-phosphate + Glyceraldehyde3-phosphate <=> D-fructose-6-phosphate + D-Erythrose4-phosphate  (cytosol)
   Genes: soz:Spy49_1696c or spy:SPy_1678 or spz:M5005_Spy1661

6. D-Fructose 6-phosphate:D-glyceraldehyde-3-phosphate glycolaldehyde transferase, EC 2.2.1.1
   D-Xylulose5-phosphate + D-Erythrose4-phosphate <=> Glyceraldehyde3-phosphate + 6-O-phosphonato-beta-D-fructofuranose  (cytosol)
   Genes: spy:SPy_1676 or apv:Apar_0129

7. 2-Dehydro-3-Deoxy-D-Gluconate-6-Phosphate D-Glyceraldehyde-3-Phosphate-Lyase, EC 4.1.2.-, 4.1.2.14
   2-Keto-3-deoxy-6-phosphogluconate <=> Pyruvate + Glyceraldehyde3-phosphate  (cytosol)
   Genes: spy:SPy_0639

8. Ribokinase, EC 2.7.1.15
   D-Ribose + ATP <=> ADP + H+ + ribose-5-phosphate  (cytosol)
   Genes: mbj:KQ51_01759 or vga:BSQ33_03655 or phau:PH4a_17015

9. 5-phosphoribose isomerase, EC 5.3.1.6
   ribose-5-phosphate <=> D-Ribulose5-phosphate  (cytosol)
   Genes: spy:SPy_0889 or sacz:AOT14_00350

10. Erythrose-4-Phosphate Epimerase, EC 5.1.3.1
   D-Ribulose5-phosphate <=> D-Xylulose5-phosphate  (cytosol)
   Genes: spy:SPy_0264

11. Phosphogluconate Dehydrogenase (Decarboxylating), EC 1.1.1.351, 1.1.1.44
   6-Phospho-D-gluconate + NADP <=> NADPH + CO2 + D-Ribulose5-phosphate  (cytosol)
   Genes: snu:SPNA45_01674

12. 5-phosphoribose pyrophosphorylase, EC 2.7.6.1
   ATP + ribose-5-phosphate <=> AMP + H+ + PRPP  (cytosol)
   Genes: spy:SPy_1123 or spy:SPy_0020

13. 2-Deoxy-D-ribose 1-phosphate 1,5-phosphomutase, EC 5.4.2.7
   deoxyribose-1-phosphate <=> deoxyribose-5-phosphate  (cytosol)
   Genes: spy:SPy_0890

14. Deoxyribokinase, EC 2.7.1.15
   ADP + H+ + deoxyribose-5-phosphate <=> Thyminose + ATP  (cytosol)
   Genes: mbj:KQ51_01759 or vga:BSQ33_03655 or phau:PH4a_17015

15. ATP:(R)-glycerate 2-phosphotransferase, EC 2.7.1.-, 2.7.1.165, 2.7.1.31
   Glycerate + ATP <=> ADP + H+ + 2-Phospho-D-glycerate  (cytosol)
   Genes: spy:SPy_1903